Pathway: Degradation of aromatic compounds - Apodemus sylvaticus (European woodmouse)
KEGG pathway asyl01220
Organism: Apodemus sylvaticus (European woodmouse) (Eukaryotes > Animals > Mammals > Rodents)
Derived from the reference map by orthology, which does not show that the pathway is active here.
Class: Pathway map

Microorganisms are known to be capable of degrading diverse chemical substances including man-made chemicals in the environment that are mostly aromatic compounds. This diagram illustrates combination patterns of reaction modules for biodegradation of aromatic compounds, consisting of three main types of ring dihydroxylation modules, followed by meta- or ortho-cleavage modules, together with an optional preprocessing module for converting methyl group to carboxyl group on the aromatic ring.

Reactions
epsilon-Caprolactone => 6-Hydroxyhexanoic acid. epsilon-Caprolactone + H2O <=> 6-Hydroxyhexanoic acid (R03751, EC 3.1.1.17). Catalysed by gluconolactonase: Rgn (127675106).
6-Hydroxyhexanoic acid => Adipate semialdehyde. 6-Hydroxyhexanoic acid + NADP+ <=> Adipate semialdehyde + NADPH + H+ (R05231, EC 1.1.1.2). Catalysed by alcohol dehydrogenase (NADP+): Akr1a1 (127681128).
1-Hydroxymethylnaphthalene => 1-Naphthaldehyde. 1-Hydroxymethylnaphthalene + NAD+ <=> 1-Naphthaldehyde + NADH + H+ (R06917, EC 1.1.1.1). Catalysed by S-(hydroxymethyl)glutathione dehydrogenase / alcohol dehydrogenase: Adh5 (127682638).
(2-Naphthyl)methanol => 2-Naphthaldehyde. (2-Naphthyl)methanol + NAD+ <=> 2-Naphthaldehyde + NADH + H+ (R06927, EC 1.1.1.1). Catalysed by S-(hydroxymethyl)glutathione dehydrogenase / alcohol dehydrogenase: Adh5.
